Alanine biosynthesis in Vibrio cholerae O1 biovar El Tor str. N16961
Subsystem of Vibrio cholerae O1 biovar eltor str. N16961 SEED model (ModelSEED/ProjectNotebooks), a genome-scale metabolic model of Vibrio cholerae O1 biovar El Tor str. N16961. It holds 3 reactions and 4 genes.

1. L-Valine:pyruvate aminotransferase (rxn00904), EC 2.6.1.66
   Pyruvate + L-Valine ⇌ L-Alanine + 3-Methyl-2-oxobutanoate  (cytosol)
   Genes: peg.19

2. L-Alanine racemase (rxn00283), EC 5.1.1.1
   L-Alanine ⇌ D-Alanine  (cytosol)
   Genes: peg.367 or peg.4173

3. L-Valine:2-oxoglutarate aminotransferase (rxn00903), EC 2.6.1.6
   2-Oxoglutarate + L-Valine ⇌ L-Glutamate + 3-Methyl-2-oxobutanoate  (cytosol)
   Genes: peg.4193